One subsystem of S_typhimurium_LT2 (behzadk/ParaGEM), a genome-scale metabolic model of an organism or community that the file does not name: 3 reactions and 13 genes.
The model file names no subsystems; reactions are grouped by the subsystem or pathway that their identifiers have in BiGG, VMH, KEGG or MetaCyc, so a group may be only a fragment of its pathway.

- ATP [cytosol] + H2O [cytosol] + L-Arginine [extracellular space] => ADP [cytosol] + L-Arginine [cytosol] + H+ [cytosol] + Phosphate [cytosol]. L-arginine transport via ABC system (EC 3.6.3.21), encoded by (AAL19822_1 and AAL19823_1 and AAL19824_1 and AAL19826_1) or (AAL21252_1 and AAL21253_1 and AAL21254_1 and AAL21256_1).
- ATP [cytosol] + H2O [cytosol] + L-Lysine [extracellular space] => ADP [cytosol] + H+ [cytosol] + L-Lysine [cytosol] + Phosphate [cytosol]. L-lysine transport via ABC system (EC 3.6.3.21), encoded by AAL21252_1 and AAL21253_1 and AAL21254_1 and AAL21256_1.
- ATP [cytosol] + H2O [cytosol] + L-Threonine [extracellular space] => ADP [cytosol] + H+ [cytosol] + Phosphate [cytosol] + L-Threonine [cytosol]. L-threonine transport via ABC system, encoded by AAL22420_1 and AAL22421_1 and AAL22422_1 and AAL22423_1 and AAL22427_1.

Genes: AAL19822_1, AAL19823_1, AAL19824_1, AAL19826_1, AAL21252_1, AAL21253_1, AAL21254_1, AAL21256_1, AAL22420_1, AAL22421_1, AAL22422_1, AAL22423_1, AAL22427_1

Subsystem: ATP-driven transport